32021.6 (emmamglass/PATHGENN): Drug metabolism - other enzymes
Organism: Campylobacter jejuni subsp. doylei
3 reactions and 4 genes.
The model file names no subsystems; reactions are grouped by the subsystem or pathway that their identifiers have in BiGG, VMH, KEGG or MetaCyc, so a group may be only a fragment of its pathway.
Gene identifiers with a prefix, such as cjd:JJD26997_0856, appear to be sequence matches in KEGG and can belong to other species.

1. ATP:5-fluorodeoxyuridine 5'-phosphotransferase, EC 2.7.1.21
   Floxuridine + ATP <-> 5-Fluorodeoxyuridine monophosphate + ADP + H+  (cytosol)
   Genes: cjd:JJD26997_0856

2. 6-thioinosine 5'-monophosphate:NAD+ oxidoreductase, EC 1.1.1.205
   6-Thioinosine 5'-monophosphate + H2O + NAD <-> 6-Thioxanthine 5'-monophosphate + NADH + H+  (cytosol)
   Genes: net:Neut_2250 or cjd:JJD26997_0664

3. 6-Thioxanthine 5'-Monophosphate:L-Glutamine Amido-Ligase (Amp-Forming), EC 6.3.5.2
   H2O + ATP + L-Glutamine + 6-Thioxanthine 5'-monophosphate <-> 6-Thioguanosine monophosphate + PPi + AMP + L-Glutamate + 3 H+  (cytosol)
   Genes: cjd:JJD26997_0477